Pathway: Microbial metabolism in diverse environments - Burkholderia vietnamiensis G4 (part 2 of 3)
KEGG pathway bvi01120
Organism: Burkholderia vietnamiensis G4 (Prokaryotes > Bacteria > Betaproteobacteria > Burkholderia)
Genes are placed on KEGG's reference pathway by orthology. The organism may not use every step.

Further reactions:
- (R)-Methylmalonyl-CoA <=> Succinyl-CoA (R00833, EC 5.4.99.2). Catalysed by methylmalonyl-CoA mutase: Bcep1808_6060.
- 3-Methylfumaryl-CoA <=> (3S)-Citramalyl-CoA. 3-Methylfumaryl-CoA + H2O <=> (3S)-Citramalyl-CoA (R09282, EC 4.2.1.153). Catalysed by 3-methylfumaryl-CoA hydratase: Bcep1808_5396.
- Crotonoyl-CoA <=> (S)-3-Hydroxybutanoyl-CoA. (S)-3-Hydroxybutanoyl-CoA <=> Crotonoyl-CoA + H2O (R03026, EC 4.2.1.17). Catalysed by enoyl-CoA hydratase: Bcep1808_0521.
- (S)-3-Hydroxybutanoyl-CoA <=> Acetoacetyl-CoA. (S)-3-Hydroxybutanoyl-CoA + NAD+ <=> Acetoacetyl-CoA + NADH + H+ (R01975, EC 1.1.1.35). Catalysed by 3-hydroxyacyl-CoA dehydrogenase: Bcep1808_1838, Bcep1808_2826, Bcep1808_2976.
- Acetoacetyl-CoA <=> Acetyl-CoA. 2 Acetyl-CoA <=> CoA + Acetoacetyl-CoA (R00238, EC 2.3.1.16, 2.3.1.9). Catalysed by acetyl-CoA C-acetyltransferase: Bcep1808_1717, Bcep1808_1836, Bcep1808_2877, Bcep1808_4015, Bcep1808_5507, Bcep1808_5644; acetyl-CoA acyltransferase: Bcep1808_2825.
- Acetoacetyl-CoA <=> (R)-3-Hydroxybutanoyl-CoA. (R)-3-Hydroxybutanoyl-CoA + NADP+ <=> Acetoacetyl-CoA + NADPH + H+ (R01977, EC 1.1.1.36). Catalysed by acetoacetyl-CoA reductase: Bcep1808_1716, Bcep1808_2876, Bcep1808_6164, Bcep1808_6330.
- Oxaloacetate + Acetyl-CoA <=> Citrate. Citrate + CoA <=> Acetyl-CoA + H2O + Oxaloacetate (R00351, EC 2.3.3.1, 2.3.3.5). Catalysed by citrate synthase: Bcep1808_2610, Bcep1808_4415; 2-methylcitrate synthase: Bcep1808_3679.
- Isocitrate <=> Oxalosuccinate. Isocitrate + NADP+ <=> Oxalosuccinate + NADPH + H+ (R01899, EC 1.1.1.42). Catalysed by isocitrate dehydrogenase: Bcep1808_2601, Bcep1808_2602.
- Oxalosuccinate <=> 2-Oxoglutarate. Oxalosuccinate <=> 2-Oxoglutarate + CO2 (R00268, EC 1.1.1.42). Catalysed by isocitrate dehydrogenase: Bcep1808_2601, Bcep1808_2602.
- 2-Oxoglutarate <=> L-Glutamate. L-Glutamate + NADP+ + H2O <=> 2-Oxoglutarate + Ammonia + NADPH + H+ (R00248, EC 1.4.1.13, 1.4.1.3). Catalysed by glutamate dehydrogenase (NAD(P)+): Bcep1808_0634; glutamate synthase (NADPH) large chain: Bcep1808_0384; glutamate synthase (NADPH) small chain: Bcep1808_0385.
- 5-Oxopentanoate <=> Glutarate. 5-Oxopentanoate + NAD+ + H2O <=> Glutarate + NADH + H+ (R02401, EC 1.2.1.20). Catalysed by succinate-semialdehyde dehydrogenase / glutarate-semialdehyde dehydrogenase: Bcep1808_3590, Bcep1808_4941, Bcep1808_4963, Bcep1808_5591, Bcep1808_6431.
- Glutarate <=> Glutaryl-CoA. Glutarate + Succinyl-CoA <=> Glutaryl-CoA + Succinate (R13035, EC 2.8.3.-). Catalysed by glutaryl-CoA transferase: Bcep1808_1372.
- Glutaryl-CoA <=> Crotonoyl-CoA. Glutaryl-CoA + Electron-transferring flavoprotein <=> Crotonoyl-CoA + Reduced electron-transferring flavoprotein + CO2 (R02488, EC 1.3.8.6). Catalysed by glutaryl-CoA dehydrogenase: Bcep1808_0749.
- L-Lysine <=> D-Lysine (R00460, EC 5.1.1.10). Catalysed by amino-acid racemase: Bcep1808_2223.
- D-Lysine <=> 6-Amino-2-oxohexanoate (R13034). Catalysed by D-lysine oxidase: Bcep1808_3377.
- Delta1-Piperideine-2-carboxylate <=> L-Pipecolate. L-Pipecolate + NADP+ <=> Delta1-Piperideine-2-carboxylate + NADPH + H+ (R02203, EC 1.5.1.1, 1.5.1.21). Catalysed by delta1-piperideine-2-carboxylate reductase: Bcep1808_4699; 1-piperideine-2-carboxylate/1-pyrroline-2-carboxylate reductase [NAD(P)H]: Bcep1808_4889, Bcep1808_6676.
- L-2-Aminoadipate 6-semialdehyde <=> L-2-Aminoadipate (R13037). Catalysed by L-aminoadipate-semialdehyde dehydrogenase: Bcep1808_3523, Bcep1808_6684.
- (R)-2-Hydroxyglutarate <=> 2-Oxoglutarate (R13036, EC 1.1.-.-). Catalysed by (R)-2-hydroxyglutarate dehydrogenase: Bcep1808_6619.
- Glycine <=> L-Serine. 5,10-Methylenetetrahydrofolate + Glycine + H2O <=> Tetrahydrofolate + L-Serine (R00945, EC 2.1.2.1). Catalysed by glycine hydroxymethyltransferase: Bcep1808_0738, Bcep1808_3423, Bcep1808_3948, Bcep1808_7032.
- Hydroxypyruvate <=> D-Glycerate. D-Glycerate + NAD+ <=> Hydroxypyruvate + NADH + H+ (R01388, EC 1.1.1.81). Catalysed by glyoxylate/hydroxypyruvate/2-ketogluconate reductase: Bcep1808_1023, Bcep1808_1675; glyoxylate/hydroxypyruvate reductase: Bcep1808_3047, Bcep1808_6428.
- D-Glycerate <=> 2-Phospho-D-glycerate. D-Glycerate + ATP <=> 2-Phospho-D-glycerate + ADP (R08572, EC 2.7.1.165). Catalysed by glycerate 2-kinase: Bcep1808_1857.
- 2-Phospho-D-glycerate <=> Phosphoenolpyruvate. 2-Phospho-D-glycerate <=> Phosphoenolpyruvate + H2O (R00658, EC 4.2.1.11). Catalysed by enolase 1/2/3: Bcep1808_2186.
- Acetate <=> Acetyl-CoA. ATP + Acetate + CoA <=> AMP + Diphosphate + Acetyl-CoA (R00235, EC 6.2.1.1). Catalysed by acetyl-CoA synthetase: Bcep1808_2277, Bcep1808_3336, Bcep1808_5505, Bcep1808_6566.
- 10-Formyltetrahydrofolate <=> 5,10-Methenyltetrahydrofolate. 5,10-Methenyltetrahydrofolate + H2O <=> 10-Formyltetrahydrofolate + H+ (R01655, EC 3.5.4.9). Catalysed by methylenetetrahydrofolate dehydrogenase (NADP+) / methenyltetrahydrofolate cyclohydrolase: Bcep1808_2220.
- 5,10-Methenyltetrahydrofolate <=> 5,10-Methylenetetrahydrofolate. 5,10-Methylenetetrahydrofolate + NADP+ <=> 5,10-Methenyltetrahydrofolate + NADPH (R01220, EC 1.5.1.5). Catalysed by methylenetetrahydrofolate dehydrogenase (NADP+) / methenyltetrahydrofolate cyclohydrolase: Bcep1808_2220.
- 5,10-Methylenetetrahydrofolate <=> 5-Methyltetrahydrofolate. 5-Methyltetrahydrofolate + NAD+ <=> 5,10-Methylenetetrahydrofolate + NADH + H+ (R07168, EC 1.5.1.54). Catalysed by methylenetetrahydrofolate reductase (NADH): Bcep1808_0234.
- Nicotinate <=> 6-Hydroxynicotinate. Nicotinate + H2O + 2 Ferricytochrome <=> 6-Hydroxynicotinate + 2 Ferrocytochrome + 2 H+ (R09473, EC 1.17.2.1). Catalysed by nicotinate dehydrogenase subunit A: Bcep1808_6385; nicotinate dehydrogenase subunit B: Bcep1808_6386.
- (2R)-3-Sulfolactate <=> 3-Sulfopyruvate. (2R)-3-Sulfolactate + NAD+ <=> 3-Sulfopyruvate + NADH + H+ (R07136, EC 1.1.1.37). Catalysed by malate dehydrogenase: Bcep1808_3766, Bcep1808_4408.
- D-Galactonate <=> 2-Dehydro-3-deoxy-D-galactonate. D-Galactonate <=> 2-Dehydro-3-deoxy-D-galactonate + H2O (R03033, EC 4.2.1.6). Catalysed by galactonate dehydratase: Bcep1808_2778.
- L-Aspartate <=> 4-Phospho-L-aspartate. ATP + L-Aspartate <=> ADP + 4-Phospho-L-aspartate (R00480, EC 2.7.2.4). Catalysed by aspartate kinase: Bcep1808_1976.
- 4-Phospho-L-aspartate <=> L-Aspartate 4-semialdehyde. L-Aspartate 4-semialdehyde + Orthophosphate + NADP+ <=> 4-Phospho-L-aspartate + NADPH + H+ (R02291, EC 1.2.1.11). Catalysed by aspartate-semialdehyde dehydrogenase: Bcep1808_4458.
- 2-Dehydro-3-deoxy-D-gluconate <=> 2-Dehydro-3-deoxy-6-phospho-D-gluconate. ATP + 2-Dehydro-3-deoxy-D-gluconate <=> ADP + 2-Dehydro-3-deoxy-6-phospho-D-gluconate (R01541, EC 2.7.1.45). Catalysed by 2-dehydro-3-deoxygluconokinase: Bcep1808_1677, Bcep1808_1712.
- 3-Oxopropanoate <=> Acetyl-CoA. 3-Oxopropanoate + CoA + NAD+ <=> Acetyl-CoA + CO2 + NADH + H+ (R00705, EC 1.2.1.18, 1.2.1.27). Catalysed by malonate-semialdehyde dehydrogenase (acetylating) / methylmalonate-semialdehyde dehydrogenase: Bcep1808_1394, Bcep1808_3335, Bcep1808_4621, Bcep1808_4863.
- 3-Oxopropanoate <=> Acetyl-CoA. 3-Oxopropanoate + CoA + NADP+ <=> Acetyl-CoA + CO2 + NADPH + H+ (R00706, EC 1.2.1.18). Catalysed by malonate-semialdehyde dehydrogenase (acetylating) / methylmalonate-semialdehyde dehydrogenase: Bcep1808_1394, Bcep1808_3335, Bcep1808_4621, Bcep1808_4863.
- Glycerone <=> Glycerone phosphate. ATP + Glycerone <=> ADP + Glycerone phosphate (R01011, EC 2.7.1.29). Catalysed by triose/dihydroxyacetone kinase / FAD-AMP lyase (cyclizing): Bcep1808_5455.
- D-Fructose 6-phosphate <=> D-Fructose 1,6-bisphosphate. ATP + D-Fructose 6-phosphate <=> ADP + D-Fructose 1,6-bisphosphate (R00756, EC 2.7.1.11). Catalysed by 6-phosphofructokinase 2: Bcep1808_6309.
- (S)-Malate <=> Pyruvate + CO2. (S)-Malate + NADP+ <=> Pyruvate + CO2 + NADPH + H+ (R00216, EC 1.1.1.40). Catalysed by malate dehydrogenase (oxaloacetate-decarboxylating)(NADP+): Bcep1808_0300, Bcep1808_0605, Bcep1808_3396.
- Toluene <=> Benzyl alcohol. Benzyl alcohol + 2 Oxidized ferredoxin + H2O <=> Toluene + Oxygen + 2 Reduced ferredoxin + 2 H+ (R02550, EC 1.14.13.-). Catalysed by toluene monooxygenase system protein A: Bcep1808_7608.
- Thiosulfate <=> Tetrathionate. 2 Thiosulfate + Decylubiquinone <=> Tetrathionate + Decylubiquinol (R07177, EC 1.8.5.2). Catalysed by thiosulfate dehydrogenase (quinone) large subunit: Bcep1808_5405.
- Acetaldehyde <=> Acetate. Acetaldehyde + NAD+ + H2O <=> Acetate + NADH + H+ (R00710, EC 1.2.1.3). Catalysed by aldehyde dehydrogenase (NAD+): Bcep1808_1698, Bcep1808_2504, Bcep1808_6409, Bcep1808_6589.
- Acetaldehyde <=> Acetate. Acetaldehyde + NADP+ + H2O <=> Acetate + NADPH + H+ (R00711, EC 1.2.1.-). Catalysed by aldehyde dehydrogenase: Bcep1808_0140.
- Acetylene <=> Ethylene. Acetylene + Reduced ferredoxin + 2 H+ + ATP + H2O <=> Ethylene + Oxidized ferredoxin + ADP + Orthophosphate (R05496, EC 1.18.6.1). Catalysed by nitrogenase molybdenum-iron protein alpha chain: Bcep1808_6016; nitrogenase iron protein NifH: Bcep1808_6015; nitrogenase molybdenum-iron protein beta chain: Bcep1808_6017.
- Glycolate <=> Glyoxylate. Glycolate + NADP+ <=> Glyoxylate + NADPH + H+ (R00465, EC 1.1.1.79). Catalysed by glyoxylate/hydroxypyruvate/2-ketogluconate reductase: Bcep1808_1023, Bcep1808_1675; glyoxylate/hydroxypyruvate reductase: Bcep1808_3047, Bcep1808_6428.
- Glycolate <=> Glyoxylate. Glycolate + Oxygen <=> Glyoxylate + Hydrogen peroxide (R00475, EC 1.1.3.15). Catalysed by glycolate dehydrogenase FAD-linked subunit: Bcep1808_0695; glycolate dehydrogenase FAD-binding subunit: Bcep1808_0694; glycolate dehydrogenase iron-sulfur subunit: Bcep1808_0693.
- Glycolate <=> Glyoxylate. Glycolate + Acceptor <=> Glyoxylate + Reduced acceptor (R00476, EC 1.1.99.14). Catalysed by glycolate dehydrogenase FAD-linked subunit: Bcep1808_0695; glycolate dehydrogenase FAD-binding subunit: Bcep1808_0694; glycolate dehydrogenase iron-sulfur subunit: Bcep1808_0693.
- Succinate + 2-Hydroxy-2,4-pentadienoate <=> 2-Hydroxy-6-oxonona-2,4-diene-1,9-dioate. 2-Hydroxy-2,4-pentadienoate + Succinate <=> 2-Hydroxy-6-oxonona-2,4-diene-1,9-dioate + H2O (R02603, EC 3.7.1.14). Catalysed by 2-hydroxy-6-oxonona-2,4-dienedioate hydrolase: Bcep1808_5382.
- Succinate <=> Succinyl-CoA. Succinyl-CoA + Acetate <=> Acetyl-CoA + Succinate (R10343, EC 2.8.3.18). Catalysed by succinyl-CoA:acetate CoA-transferase: Bcep1808_4692.
- Fumarate + Acetoacetate <=> 4-Fumarylacetoacetate. Acetoacetate + Fumarate <=> 4-Fumarylacetoacetate + H2O (R01364, EC 3.7.1.2). Catalysed by fumarylacetoacetase: Bcep1808_0758; fumarylacetoacetate (FAA) hydrolase: Bcep1808_3007.
- (S)-Malate <=> Glyoxylate. (S)-Malate + CoA <=> Acetyl-CoA + H2O + Glyoxylate (R00472, EC 2.3.3.9). Catalysed by malate synthase: Bcep1808_1958, Bcep1808_3817, Bcep1808_6794.
- Pyruvate <=> Phosphoenolpyruvate. ATP + Pyruvate <=> ADP + Phosphoenolpyruvate (R00200, EC 2.7.1.40). Catalysed by pyruvate kinase: Bcep1808_2742.
- Phosphoenolpyruvate <=> 3-Phosphonopyruvate (R00661, EC 5.4.2.9). Catalysed by phosphoenolpyruvate phosphomutase: Bcep1808_4687.
- 3-Phosphonopyruvate <=> Phosphonoacetaldehyde. 3-Phosphonopyruvate <=> Phosphonoacetaldehyde + CO2 (R04053, EC 4.1.1.82). Catalysed by phosphonopyruvate decarboxylase: Bcep1808_4686.
- Phosphonoacetaldehyde <=> Phosphonoacetate. Phosphonoacetaldehyde + NAD+ + H2O <=> Phosphonoacetate + NADH + H+ (R04251, EC 1.2.1.-). Catalysed by phosphonoacetaldehyde dehydrogenase: Bcep1808_3543.
- Phosphonoacetate <=> Acetate. Phosphonoacetate + H2O <=> Acetate + Orthophosphate (R00318, EC 3.11.1.2). Catalysed by phosphonoacetate hydrolase: Bcep1808_3544.
- Pyruvate <=> Acetyl-CoA. Pyruvate + CoA + NAD+ <=> Acetyl-CoA + CO2 + NADH + H+ (R00209, EC 1.2.1.104). Catalysed by pyruvate dehydrogenase E1 component: Bcep1808_2217, Bcep1808_5425; dihydrolipoyl dehydrogenase: Bcep1808_1476, Bcep1808_2215, Bcep1808_5423; pyruvate dehydrogenase E2 component (dihydrolipoyllysine-residue acetyltransferase): Bcep1808_1764, Bcep1808_2216, Bcep1808_5424.
- Pyruvate + Succinate semialdehyde <=> 2,4-Dihydroxyhept-2-enedioate. Succinate semialdehyde + Pyruvate <=> 2,4-Dihydroxyhept-2-enedioate (R01647, EC 4.1.2.52). Catalysed by 4-hydroxy-2-oxoheptanedioate aldolase: Bcep1808_4807.
- Succinate semialdehyde <=> Succinate. Succinate semialdehyde + NAD+ + H2O <=> Succinate + NADH + H+ (R00713, EC 1.2.1.16). Catalysed by succinate-semialdehyde dehydrogenase / glutarate-semialdehyde dehydrogenase: Bcep1808_3590, Bcep1808_4941, Bcep1808_4963, Bcep1808_5591, Bcep1808_6431.
- Succinate semialdehyde <=> Succinate. Succinate semialdehyde + NADP+ + H2O <=> Succinate + NADPH + H+ (R00714, EC 1.2.1.16, 1.2.1.79). Catalysed by succinate-semialdehyde dehydrogenase / glutarate-semialdehyde dehydrogenase: Bcep1808_3590, Bcep1808_4941, Bcep1808_4963, Bcep1808_5591, Bcep1808_6431.
- (S)-3-Hydroxybutanoyl-CoA <=> Acetoacetyl-CoA. (S)-3-Hydroxybutanoyl-CoA + NADP+ <=> Acetoacetyl-CoA + NADPH + H+ (R01976, EC 1.1.1.157). Catalysed by 3-hydroxybutyryl-CoA dehydrogenase: Bcep1808_5069, Bcep1808_5645.
- 4-Methylcatechol <=> 3-Methyl-cis,cis-hexadienedioate. 4-Methylcatechol + Oxygen <=> 3-Methyl-cis,cis-hexadienedioate (R05299, EC 1.13.11.1). Catalysed by catechol 1,2-dioxygenase: Bcep1808_4158, Bcep1808_5824.
- 3-Methyl-cis,cis-hexadienedioate <=> 3-Methylmuconolactone (R09229, EC 5.5.1.1). Catalysed by muconate cycloisomerase: Bcep1808_4159.
- Oxaloacetate <=> Phosphoenolpyruvate. GTP + Oxaloacetate <=> GDP + Phosphoenolpyruvate + CO2 (R00431, EC 4.1.1.32). Catalysed by phosphoenolpyruvate carboxykinase (GTP): Bcep1808_4996.
- Oxaloacetate <=> Phosphoenolpyruvate. ITP + Oxaloacetate <=> IDP + Phosphoenolpyruvate + CO2 (R00726, EC 4.1.1.32). Catalysed by phosphoenolpyruvate carboxykinase (GTP): Bcep1808_4996.
- L-Glutamate <=> L-Glutamine. 2 L-Glutamate + NADP+ <=> L-Glutamine + 2-Oxoglutarate + NADPH + H+ (R00114, EC 1.4.1.13). Catalysed by glutamate synthase (NADPH) large chain: Bcep1808_0384; glutamate synthase (NADPH) small chain: Bcep1808_0385.
- L-Glutamate <=> 2-Oxoglutarate. L-Glutamate + NAD+ + H2O <=> 2-Oxoglutarate + Ammonia + NADH + H+ (R00243, EC 1.4.1.2, 1.4.1.3). Catalysed by glutamate dehydrogenase (NAD(P)+): Bcep1808_0634; glutamate dehydrogenase: Bcep1808_5206.
- 2-Oxoglutarate <=> Succinyl-CoA. 2-Oxoglutarate + CoA + NAD+ <=> Succinyl-CoA + CO2 + NADH + H+ (R08549, EC 1.2.1.105). Catalysed by 2-oxoglutarate dehydrogenase E1 component: Bcep1808_1474; dihydrolipoyl dehydrogenase: Bcep1808_1476, Bcep1808_2215, Bcep1808_5423; 2-oxoglutarate dehydrogenase E2 component (dihydrolipoamide succinyltransferase): Bcep1808_1475.
- 4-Aminobutanoate <=> Succinate semialdehyde. 4-Aminobutanoate + 2-Oxoglutarate <=> Succinate semialdehyde + L-Glutamate (R01648, EC 2.6.1.19). Catalysed by 4-aminobutyrate aminotransferase: Bcep1808_3589.
- 4-Aminobutanoate <=> Succinate semialdehyde. 4-Aminobutanoate + Pyruvate <=> Succinate semialdehyde + L-Alanine (R10178, EC 2.6.1.96). Catalysed by 4-aminobutyrate---pyruvate transaminase: Bcep1808_6662.
- L-Glutamate <=> L-Glutamyl-tRNA(Glu). tRNA(Glu) + L-Glutamate + ATP <=> L-Glutamyl-tRNA(Glu) + Diphosphate + AMP (R05578, EC 6.1.1.17). Catalysed by glutamyl-tRNA synthetase: Bcep1808_1962.
- L-Glutamyl-tRNA(Glu) <=> (S)-4-Amino-5-oxopentanoate. L-Glutamyl-tRNA(Glu) + NADPH + H+ <=> (S)-4-Amino-5-oxopentanoate + tRNA(Glu) + NADP+ (R04109, EC 1.2.1.70). Catalysed by glutamyl-tRNA reductase: Bcep1808_0492.
- (S)-4-Amino-5-oxopentanoate <=> 5-Aminolevulinate. 5-Aminolevulinate <=> (S)-4-Amino-5-oxopentanoate (R02272, EC 5.4.3.8). Catalysed by glutamate-1-semialdehyde 2,1-aminomutase: Bcep1808_0878, Bcep1808_3850.
- 5-Aminolevulinate <=> Porphobilinogen. 2 5-Aminolevulinate <=> Porphobilinogen + 2 H2O (R00036, EC 4.2.1.24). Catalysed by porphobilinogen synthase: Bcep1808_0360.
- Porphobilinogen <=> Hydroxymethylbilane. 4 Porphobilinogen + H2O <=> Hydroxymethylbilane + 4 Ammonia (R00084, EC 2.5.1.61). Catalysed by hydroxymethylbilane synthase: Bcep1808_2509.
- Hydroxymethylbilane <=> Uroporphyrinogen III. Hydroxymethylbilane <=> Uroporphyrinogen III + H2O (R03165, EC 4.2.1.75). Catalysed by uroporphyrinogen III methyltransferase / synthase: Bcep1808_2508.
- Uroporphyrinogen III <=> Precorrin 2. 2 S-Adenosyl-L-methionine + Uroporphyrinogen III <=> 2 S-Adenosyl-L-homocysteine + Precorrin 2 (R03194, EC 2.1.1.107). Catalysed by uroporphyrin-III C-methyltransferase: Bcep1808_1599, Bcep1808_2553, Bcep1808_5048; uroporphyrinogen III methyltransferase / synthase: Bcep1808_2508.
- Isocitrate <=> Glyoxylate. Isocitrate <=> Succinate + Glyoxylate (R00479, EC 4.1.3.1). Catalysed by isocitrate/methylisocitrate lyase: Bcep1808_1954, Bcep1808_4997.
- 3-Phospho-D-glycerate <=> 3-Phosphonooxypyruvate. 3-Phospho-D-glycerate + NAD+ <=> 3-Phosphonooxypyruvate + NADH + H+ (R01513, EC 1.1.1.95). Catalysed by D-3-phosphoglycerate dehydrogenase / 2-oxoglutarate reductase: Bcep1808_3291.
- Glycerone phosphate <=> Methylglyoxal. Glycerone phosphate <=> Methylglyoxal + Orthophosphate (R01016, EC 4.2.3.3). Catalysed by methylglyoxal synthase: Bcep1808_2376.
- D-Ribose 5-phosphate <=> 5-Phospho-alpha-D-ribose 1-diphosphate. ATP + D-Ribose 5-phosphate <=> AMP + 5-Phospho-alpha-D-ribose 1-diphosphate (R01049, EC 2.7.6.1). Catalysed by ribose-phosphate pyrophosphokinase: Bcep1808_2907.
- N6-Hydroxy-L-lysine <=> N6-Acetyl-N6-hydroxy-L-lysine. Acetyl-CoA + N6-Hydroxy-L-lysine <=> CoA + N6-Acetyl-N6-hydroxy-L-lysine (R03168, EC 2.3.1.102). Catalysed by acetyl CoA:N6-hydroxylysine acetyl transferase: Bcep1808_1590.
- D-Lysine <=> 6-Amino-2-oxohexanoate. D-Lysine + 2-Oxo acid <=> 6-Amino-2-oxohexanoate + D-Amino acid (R02851, EC 2.6.1.21). Catalysed by D-alanine transaminase: Bcep1808_2988.
- Delta1-Piperideine-2-carboxylate <=> L-Pipecolate. L-Pipecolate + NAD+ <=> Delta1-Piperideine-2-carboxylate + NADH + H+ (R02201, EC 1.5.1.1). Catalysed by 1-piperideine-2-carboxylate/1-pyrroline-2-carboxylate reductase [NAD(P)H]: Bcep1808_4889, Bcep1808_6676.
- L-Serine <=> O-Acetyl-L-serine. L-Serine + Acetyl-CoA <=> O-Acetyl-L-serine + CoA (R00586, EC 2.3.1.30). Catalysed by serine O-acetyltransferase: Bcep1808_1985, Bcep1808_3748, Bcep1808_5986.
- Hydrogen sulfide + O-Acetyl-L-serine <=> Acetate + L-Cysteine. O-Acetyl-L-serine + Hydrogen sulfide <=> L-Cysteine + Acetate (R00897, EC 2.5.1.47). Catalysed by cysteine synthase: Bcep1808_5166.
- L-Serine <=> 5,10-Methylenetetrahydromethanopterin. L-Serine + 5,6,7,8-Tetrahydromethanopterin <=> 5,10-Methylenetetrahydromethanopterin + Glycine + H2O (R09099, EC 2.1.2.1). Catalysed by glycine hydroxymethyltransferase: Bcep1808_0738, Bcep1808_3423, Bcep1808_3948, Bcep1808_7032.
- 2-Phospho-D-glycerate <=> 3-Phospho-D-glycerate (R01518, EC 5.4.2.11). Catalysed by 2,3-bisphosphoglycerate-dependent phosphoglycerate mutase: Bcep1808_2957; 2,3-bisphosphoglycerate-dependent phosphoglycerate mutase: Bcep1808_0651.
- alpha-D-Glucose 6-phosphate <=> beta-D-Fructose 6-phosphate (R02740, EC 5.3.1.9). Catalysed by glucose-6-phosphate isomerase: Bcep1808_1849, Bcep1808_3217.
- Toluate <=> cis-1,2-Dihydroxy-4-methylcyclohexa-3,5-diene-1-carboxylate. Toluate + Oxygen + NADPH + H+ <=> cis-1,2-Dihydroxy-4-methylcyclohexa-3,5-diene-1-carboxylate + NADP+ (R05291, EC 1.14.12.-). Catalysed by benzoate/toluate 1,2-dioxygenase subunit alpha: Bcep1808_5825; benzoate/toluate 1,2-dioxygenase subunit beta: Bcep1808_5826; benzoate/toluate 1,2-dioxygenase reductase component: Bcep1808_5827.
- cis-1,2-Dihydroxy-4-methylcyclohexa-3,5-diene-1-carboxylate <=> 4-Methylcatechol. cis-1,2-Dihydroxy-4-methylcyclohexa-3,5-diene-1-carboxylate + NADP+ <=> 4-Methylcatechol + CO2 + NADPH + H+ (R05293, EC 1.3.1.67). Catalysed by dihydroxycyclohexadiene carboxylate dehydrogenase: Bcep1808_5828.
- Homogentisate <=> 4-Maleylacetoacetate. Homogentisate + Oxygen <=> 4-Maleylacetoacetate (R02519, EC 1.13.11.5). Catalysed by homogentisate 1,2-dioxygenase: Bcep1808_0757.
- 4-Maleylacetoacetate <=> 4-Fumarylacetoacetate (R03181, EC 5.2.1.2). Catalysed by maleylacetoacetate isomerase: Bcep1808_2915.
- 3-Fumarylpyruvate <=> Fumarate + Pyruvate. 3-Fumarylpyruvate + H2O <=> Fumarate + Pyruvate (R01085, EC 3.7.1.20). Catalysed by fumarylpyruvate hydrolase: Bcep1808_5054.
- 4-Hydroxybenzoate <=> Phenol. 4-Hydroxybenzoate <=> Phenol + CO2 (R01238, EC 4.1.1.61). Catalysed by flavin prenyltransferase: Bcep1808_0488.
- 3,4-Dihydroxybenzoate <=> 3-Carboxy-cis,cis-muconate. 3,4-Dihydroxybenzoate + Oxygen <=> 3-Carboxy-cis,cis-muconate (R01631, EC 1.13.11.3). Catalysed by protocatechuate 3,4-dioxygenase, alpha subunit: Bcep1808_4739; protocatechuate 3,4-dioxygenase, beta subunit: Bcep1808_4740.
- Formate <=> CO2. Formate + NAD+ <=> H+ + CO2 + NADH (R00519, EC 1.17.1.9). Catalysed by formate dehydrogenase major subunit: Bcep1808_0952, Bcep1808_4485, Bcep1808_4486; formate dehydrogenase iron-sulfur subunit: Bcep1808_0953, Bcep1808_4487; formate dehydrogenase subunit delta: Bcep1808_0951; formate dehydrogenase subunit gamma: Bcep1808_0954, Bcep1808_4488.
- 4-Hydroxybenzoate <=> 3,4-Dihydroxybenzoate. 4-Hydroxybenzoate + Oxygen + NADPH + H+ <=> 3,4-Dihydroxybenzoate + NADP+ + H2O (R01298, EC 1.14.13.2). Catalysed by p-hydroxybenzoate 3-monooxygenase: Bcep1808_3744.
- Benzoate <=> (1R,6S)-1,6-Dihydroxycyclohexa-2,4-diene-1-carboxylate. Benzoate + NADPH + H+ + Oxygen <=> (1R,6S)-1,6-Dihydroxycyclohexa-2,4-diene-1-carboxylate + NADP+ (R05622, EC 1.14.12.10). Catalysed by benzoate/toluate 1,2-dioxygenase subunit alpha: Bcep1808_5825; benzoate/toluate 1,2-dioxygenase subunit beta: Bcep1808_5826; benzoate/toluate 1,2-dioxygenase reductase component: Bcep1808_5827.
- 2,3-Dihydroxytoluene <=> 2-Hydroxy-6-keto-2,4-heptadienoate. 2,3-Dihydroxytoluene + Oxygen <=> 2-Hydroxy-6-keto-2,4-heptadienoate (R04089, EC 1.13.11.2). Catalysed by catechol 2,3-dioxygenase: Bcep1808_7600; catechol 2,3-dioxygenase: Bcep1808_5586.
- Formaldehyde <=> Formate. Formaldehyde + NAD+ + H2O <=> Formate + NADH + H+ (R00604, EC 1.2.1.46). Catalysed by glutathione-independent formaldehyde dehydrogenase: Bcep1808_3428.
- S-(Hydroxymethyl)glutathione <=> S-Formylglutathione. S-(Hydroxymethyl)glutathione + NAD+ <=> S-Formylglutathione + NADH + H+ (R06983, EC 1.1.1.284). Catalysed by S-(hydroxymethyl)glutathione dehydrogenase / alcohol dehydrogenase: Bcep1808_6458.
- S-Formylglutathione <=> Formate. S-Formylglutathione + H2O <=> Formate + Glutathione (R00527, EC 3.1.2.12). Catalysed by S-formylglutathione hydrolase: Bcep1808_2717.
- Toluene <=> o-Cresol. Toluene + Oxygen + NADH + H+ <=> o-Cresol + NAD+ + H2O (R03560, EC 1.14.13.243). Catalysed by phenol/toluene 2-monooxygenase (NADH) P3/A3: Bcep1808_7596; phenol/toluene 2-monooxygenase (NADH) P1/A1: Bcep1808_7594; phenol/toluene 2-monooxygenase (NADH) P2/A2: Bcep1808_7595; phenol/toluene 2-monooxygenase (NADH) P4/A4: Bcep1808_7597; phenol/toluene 2-monooxygenase (NADH) P5/A5: Bcep1808_7598; phenol/toluene 2-monooxygenase (NADH) P0/A0: Bcep1808_7593.
- o-Cresol <=> 2,3-Dihydroxytoluene. o-Cresol + Oxygen + NADH + H+ <=> 2,3-Dihydroxytoluene + NAD+ + H2O (R03608, EC 1.14.13.243). Catalysed by phenol/toluene 2-monooxygenase (NADH) P3/A3: Bcep1808_7596; phenol/toluene 2-monooxygenase (NADH) P1/A1: Bcep1808_7594; phenol/toluene 2-monooxygenase (NADH) P2/A2: Bcep1808_7595; phenol/toluene 2-monooxygenase (NADH) P4/A4: Bcep1808_7597; phenol/toluene 2-monooxygenase (NADH) P5/A5: Bcep1808_7598; phenol/toluene 2-monooxygenase (NADH) P0/A0: Bcep1808_7593.
- Toluene <=> 3-Cresol. Toluene + Oxygen + NADPH + H+ <=> 3-Cresol + NADP+ + H2O (R03562, EC 1.14.13.-). Catalysed by toluene monooxygenase system protein A: Bcep1808_7608.
- Toluene <=> 4-Cresol. Toluene + NADH + H+ + Oxygen <=> 4-Cresol + NAD+ + H2O (R05666, EC 1.14.13.236). Catalysed by toluene monooxygenase system protein A: Bcep1808_7608.
- D-Gluconic acid <=> 6-Phospho-D-gluconate. ATP + D-Gluconic acid <=> ADP + 6-Phospho-D-gluconate (R01737, EC 2.7.1.12). Catalysed by gluconokinase: Bcep1808_0631.
- D-Gluconic acid <=> 2-Keto-D-gluconic acid. D-Gluconic acid + NADP+ <=> 2-Keto-D-gluconic acid + NADPH + H+ (R01739, EC 1.1.1.215). Catalysed by glyoxylate/hydroxypyruvate/2-ketogluconate reductase: Bcep1808_1023, Bcep1808_1675.
- D-Gluconic acid <=> 2-Keto-D-gluconic acid. D-Gluconic acid + FAD <=> 2-Keto-D-gluconic acid + FADH2 (R01741, EC 1.1.99.3). Catalysed by gluconate 2-dehydrogenase alpha chain: Bcep1808_4794; gluconate 2-dehydrogenase gamma chain: Bcep1808_4793.
- L-Aspartate 4-semialdehyde <=> (2S,4S)-4-Hydroxy-2,3,4,5-tetrahydrodipicolinate. L-Aspartate 4-semialdehyde + Pyruvate <=> (2S,4S)-4-Hydroxy-2,3,4,5-tetrahydrodipicolinate + H2O (R10147, EC 4.3.3.7). Catalysed by 4-hydroxy-tetrahydrodipicolinate synthase: Bcep1808_1425, Bcep1808_2174, Bcep1808_3037.
- 5-Hydroxyectoine <=> (2S,3S)-2-Acetamido-3-hydroxy-4-aminobutyrate. 5-Hydroxyectoine + H2O <=> (2S,3S)-2-Acetamido-3-hydroxy-4-aminobutyrate (R13638, EC 3.5.4.44). Catalysed by ectoine hydrolase: Bcep1808_5462.
- (2S,3S)-2-Acetamido-3-hydroxy-4-aminobutyrate <=> 4-Amino-L-allothreonine. (2S,3S)-2-Acetamido-3-hydroxy-4-aminobutyrate + H2O <=> 4-Amino-L-allothreonine + Acetate (R13639, EC 3.5.1.125). Catalysed by N2-acetyl-L-2,4-diaminobutanoate deacetylase: Bcep1808_5461.
- 2-Oxohept-3-enedioate <=> 2,4-Dihydroxyhept-2-enedioate. 2-Oxohept-3-enedioate + H2O <=> 2,4-Dihydroxyhept-2-enedioate (R04132, EC 4.2.1.-). Catalysed by 2-oxo-hept-3-ene-1,7-dioate hydratase: Bcep1808_4806.
- 3-Hydroxypimeloyl-CoA <=> 3-Oxopimeloyl-CoA. 3-Hydroxypimeloyl-CoA + NAD+ <=> 3-Oxopimeloyl-CoA + NADH + H+ (R05305, EC 1.1.1.35). Catalysed by 3-hydroxyacyl-CoA dehydrogenase: Bcep1808_1838, Bcep1808_2826, Bcep1808_2976.
- 3-Oxopimeloyl-CoA <=> Glutaryl-CoA. 3-Oxopimeloyl-CoA + CoA <=> Glutaryl-CoA + Acetyl-CoA (R05586, EC 2.3.1.16). Catalysed by acetyl-CoA acyltransferase: Bcep1808_2825.
- Xanthine <=> Urate. Xanthine + NAD+ + H2O <=> Urate + NADH + H+ (R02103, EC 1.17.1.4). Catalysed by xanthine dehydrogenase YagR molybdenum-binding subunit: Bcep1808_3040; xanthine dehydrogenase YagS FAD-binding subunit: Bcep1808_3041; xanthine dehydrogenase small subunit: Bcep1808_0769; xanthine dehydrogenase large subunit: Bcep1808_0770; xanthine dehydrogenase YagT iron-sulfur-binding subunit: Bcep1808_3042.
- 5-Hydroxyisourate <=> 5-Hydroxy-2-oxo-4-ureido-2,5-dihydro-1H-imidazole-5-carboxylate. 5-Hydroxyisourate + H2O <=> 5-Hydroxy-2-oxo-4-ureido-2,5-dihydro-1H-imidazole-5-carboxylate (R06601, EC 3.5.2.17). Catalysed by 5-hydroxyisourate hydrolase: Bcep1808_1883.
- (S)-Allantoin <=> Allantoate. (S)-Allantoin + H2O <=> Allantoate (R02425, EC 3.5.2.5). Catalysed by allantoinase: Bcep1808_1888.
- Allantoate <=> (S)-Ureidoglycolate + Urea. Allantoate + H2O <=> (S)-Ureidoglycolate + Urea (R02422, EC 3.5.3.4). Catalysed by allantoicase: Bcep1808_0615, Bcep1808_1886.
- Urea <=> HCO3- + Ammonia. Urea + 2 H2O <=> HCO3- + 2 Ammonia (R13420, EC 3.5.1.5). Catalysed by urease subunit alpha: Bcep1808_0833; urease subunit beta: Bcep1808_0834; urease subunit gamma: Bcep1808_0835.
- Ammonia <=> L-Glutamine. ATP + L-Glutamate + Ammonia <=> ADP + Orthophosphate + L-Glutamine (R00253, EC 6.3.1.2). Catalysed by glutamine synthetase: Bcep1808_2228, Bcep1808_2237, Bcep1808_3080, Bcep1808_5375, Bcep1808_6787.
- (S)-Ureidoglycine <=> (S)-Ureidoglycolate. (S)-Ureidoglycine + H2O <=> (S)-Ureidoglycolate + Ammonia (R05554, EC 3.5.3.26). Catalysed by (S)-ureidoglycine aminohydrolase: Bcep1808_3634.
- (S)-Allantoin <=> (R)(-)-Allantoin (R03925, EC 5.1.99.3). Catalysed by allantoin racemase: Bcep1808_1889.
- Urate <=> 5-Hydroxyisourate. Urate + NADH + H+ + Oxygen <=> 5-Hydroxyisourate + NAD+ + H2O (R09514, EC 1.14.13.113). Catalysed by FAD-dependent urate hydroxylase: Bcep1808_4049.
- Acrylic acid <=> Acrylamide. Acrylic acid + Ammonia <=> Acrylamide + H2O (R05551, EC 3.5.1.4). Catalysed by amidase: Bcep1808_0235, Bcep1808_3326, Bcep1808_5212, Bcep1808_7170.
- 3'-Phosphoadenylyl sulfate <=> Adenylyl sulfate. 3'-Phosphoadenylyl sulfate + H2O <=> Adenylyl sulfate + Orthophosphate (R00508, EC 3.1.3.7). Catalysed by 3'(2'), 5'-bisphosphate nucleotidase: Bcep1808_3206.
- O-Succinyl-L-homoserine + Hydrogen sulfide <=> L-Homocysteine + Succinate (R01288, EC 2.5.1.-). Catalysed by O-succinylhomoserine sulfhydrylase: Bcep1808_4470.
- Hydrogen sulfide <=> Polysulfide. n Hydrogen sulfide + n Quinone <=> Polysulfide + n Hydroquinone (R10152, EC 1.8.5.4). Catalysed by sulfide:quinone oxidoreductase: Bcep1808_1689.
- 3-Oxoadipate <=> 3-Oxoadipyl-CoA. Succinyl-CoA + 3-Oxoadipate <=> Succinate + 3-Oxoadipyl-CoA (R02990, EC 2.8.3.6). Catalysed by 3-oxoadipate CoA-transferase, alpha subunit: Bcep1808_3743; 3-oxoadipate CoA-transferase, beta subunit: Bcep1808_3742.
- Methanethiol <=> Hydrogen sulfide. Methanethiol + Oxygen + H2O <=> Hydrogen sulfide + Formaldehyde + Hydrogen peroxide (R01851, EC 1.8.3.4). Catalysed by methanethiol oxidase: Bcep1808_2695.
- Nitrogen <=> Ammonia. 16 ATP + Nitrogen + 8 Reduced ferredoxin + 8 H+ + 16 H2O <=> 16 Orthophosphate + 16 ADP + 8 Oxidized ferredoxin + 2 Ammonia + Hydrogen (R05185, EC 1.18.6.1). Catalysed by nitrogenase molybdenum-iron protein alpha chain: Bcep1808_6016; nitrogenase iron protein NifH: Bcep1808_6015; nitrogenase molybdenum-iron protein beta chain: Bcep1808_6017.
- Thiosulfate <=> Sulfite. Thiosulfate + Cyanide ion <=> Sulfite + Thiocyanate (R01931, EC 2.8.1.1). Catalysed by thiosulfate/3-mercaptopyruvate sulfurtransferase: Bcep1808_4252.
- D-Glucose 1-phosphate <=> UDP-glucose. UTP + D-Glucose 1-phosphate <=> Diphosphate + UDP-glucose (R00289, EC 2.7.7.9). Catalysed by UTP--glucose-1-phosphate uridylyltransferase: Bcep1808_1402, Bcep1808_4479, Bcep1808_6508.
